One subsystem of HealthyGEM (ssbio/Alveolar-Macrophage), a genome-scale metabolic model of Homo sapiens: 19 reactions and 15 genes.

1. MAR03275, EC 1.3.8.7, 1.3.8.8, 1.3.8.9, 1.3.99.-
   FAD + linoleoyl-CoA => FADH2 + trans,cis,cis-2,9,12-octadecatrienoyl-CoA  (mitochondria)
   Genes: ACADVL or ACADL or ACADM
   Evidence: PMID 8973539, 10407780, 11356167

2. MAR03277, EC 4.2.1.17
   H2O + trans,cis,cis-2,9,12-octadecatrienoyl-CoA => (3S)-3-hydroxylinoleoyl-CoA  (mitochondria)
   Genes: HADHA and EHHADH and ECHS1
   Evidence: PMID 9920399, 10407780, 7923814, 9568246

3. MAR03278, EC 1.1.1.35, 1.1.1.211
   (3S)-3-hydroxylinoleoyl-CoA + NAD+ => 3-oxolinoleoyl-CoA + H+ + NADH  (mitochondria)
   Genes: HSD17B10 and HADHA and HADH
   Evidence: PMID 7846063

4. MAR03279, EC 2.3.1.16, 1.1.1.211
   3-oxolinoleoyl-CoA + CoA => acetyl-CoA + cis,cis-palmito-7,10-dienoyl-CoA  (mitochondria)
   Genes: HADHA and HADHB and ACAA2
   Evidence: PMID 10407780, 9920399, 7923814, 9568246

5. MAR03280, EC 1.3.8.7, 1.3.8.8, 1.3.8.9, 1.3.99.-
   cis,cis-palmito-7,10-dienoyl-CoA + FAD => FADH2 + trans,cis,cis-2,7,10-hexadecatrienoyl-CoA  (mitochondria)
   Genes: ACADVL or ACADL or ACADM
   Evidence: PMID 8973539, 10407780, 11356167

6. MAR03281, EC 4.2.1.17
   H2O + trans,cis,cis-2,7,10-hexadecatrienoyl-CoA => (3S)-3-hydroxy-cis,cis-palmito-7,10-dienoyl-CoA  (mitochondria)
   Genes: HADHA and EHHADH and ECHS1
   Evidence: PMID 9920399, 9568246, 7923814, 10407780, 7775433

7. MAR03282, EC 1.1.1.35, 1.1.1.211
   (3S)-3-hydroxy-cis,cis-palmito-7,10-dienoyl-CoA + NAD+ => 3-oxo-cis,cis-7,10-hexadecadienoyl-CoA + H+ + NADH  (mitochondria)
   Genes: HSD17B10 and HADHA and HADH
   Evidence: PMID 10407780, 7775433

8. MAR03283, EC 2.3.1.16, 1.1.1.211
   3-oxo-cis,cis-7,10-hexadecadienoyl-CoA + CoA => acetyl-CoA + cis,cis-myristo-5,8-dienoyl-CoA  (mitochondria)
   Genes: HADHA and HADHB and ACAA2
   Evidence: PMID 10407780, 9568246, 7923814, 9920399, 7775433

9. MAR03284, EC 1.3.8.7, 1.3.8.8, 1.3.8.9, 1.3.99.-
   cis,cis-myristo-5,8-dienoyl-CoA + FAD => FADH2 + trans-2-cis,cis-5,8-tetradecatrienoyl-CoA  (mitochondria)
   Genes: ACADVL or ACADL or ACADM
   Evidence: PMID 8973539, 10407780, 11356167

10. MAR03285, EC 4.2.1.17
   H2O + trans-2-cis,cis-5,8-tetradecatrienoyl-CoA => 3(S)-hydroxy-(5Z,8Z)-tetradecadienoyl-CoA  (mitochondria)
   Genes: HADHA and EHHADH and ECHS1

11. MAR03286, EC 1.1.1.35, 1.1.1.211
   3(S)-hydroxy-(5Z,8Z)-tetradecadienoyl-CoA + NAD+ => 3-oxo-cis,cis-5,8-tetradecadienoyl-CoA + H+ + NADH  (mitochondria)
   Genes: HSD17B10 and HADHA and HADH

12. MAR03287, EC 2.3.1.16, 1.1.1.211
   3-oxo-cis,cis-5,8-tetradecadienoyl-CoA + CoA => acetyl-CoA + cis,cis-3,6-dodecadienoyl-CoA  (mitochondria)
   Genes: HADHA and HADHB and ACAA2

13. cis,cis-3,6-Dodecadienoyl-CoA delta3-cis-delta2-trans-isomerase, EC 5.3.3.8, 5.3.3.-
   cis,cis-3,6-dodecadienoyl-CoA => trans,cis-lauro-2,6-dienoyl-CoA  (mitochondria)
   Genes: ECH1 or EHHADH or ECI1 or ECI2
   Evidence: PMID 10407780

14. MAR03290, EC 4.2.1.17
   H2O + trans,cis-lauro-2,6-dienoyl-CoA => (3S)-3-hydroxydodec-cis-6-enoyl-CoA  (mitochondria)
   Genes: HADHA and EHHADH and ECHS1
   Evidence: PMID 9920399, 10407780, 7923814, 9568246

15. MAR03292, EC 1.1.1.35, 1.1.1.211
   (3S)-3-hydroxydodec-cis-6-enoyl-CoA + NAD+ => 3-oxolaur-6-cis-enoyl-CoA + H+ + NADH  (mitochondria)
   Genes: HSD17B10 and HADHA and HADH

16. MAR03293, EC 2.3.1.16, 1.1.1.211
   3-oxolaur-6-cis-enoyl-CoA + CoA => 4-cis-decenoyl-CoA + acetyl-CoA  (mitochondria)
   Genes: HADHA and HADHB and ACAA2
   Evidence: PMID 7923814, 9920399, 10407780, 9568246

17. MAR03294, EC 1.3.8.7, 1.3.8.8, 1.3.8.9, 1.3.99.-
   4-cis-decenoyl-CoA + FAD => 2-trans-4-cis-decadienoyl-CoA + FADH2  (mitochondria)
   Genes: ACADVL or ACADL or ACADM
   Evidence: PMID 8973539, 10407780, 11356167

18. MAR03296, EC 1.3.1.34
   2-trans-4-cis-decadienoyl-CoA + H+ + NADH => NAD+ + trans-3-decenoyl-CoA  (mitochondria)
   Genes: DECR1 or DECR2
   Evidence: PMID 7775433, 11356164

19. MAR03298, EC 5.3.3.8
   (2E)-decenoyl-CoA <=> trans-3-decenoyl-CoA  (mitochondria)
   Genes: ECI1 or ECI2
   Evidence: PMID 11356164, 7775433

Genes: ACADVL, ACADL, ACADM, HADHA, EHHADH, ECHS1, HSD17B10, HADH, HADHB, ACAA2, ECH1, ECI1, ECI2, DECR1, DECR2

Subsystem: Beta oxidation of di-unsaturated fatty acids (n-6) (mitochondrial)